De Novo Triacylglycerol Biosynthesis TG(22:1(13Z)/15:0/22:5(7Z,10Z,13Z,16Z,19Z)) (SMP0023425, PW024300)

Organism: Homo sapiens
Category: Metabolic

Steps
1. NADH + Dihydroxyacetone phosphate + Hydrogen Ion => NAD + Glycerol 3-phosphate; catalysed by Glycerol-3-phosphate dehydrogenase [NAD(+)], cytoplasmic (GPD1)
2. Glycerol 3-phosphate + Erucoyl-CoA => Coenzyme A + LPA(22:1(13Z)/0:0); catalysed by Glycerol-3-phosphate acyltransferase 1, mitochondrial (GPAM)
3. LPA(22:1(13Z)/0:0) + Pentadecanoyl-CoA => Coenzyme A + PA(22:1(13Z)/15:0); catalysed by 1-acyl-sn-glycerol-3-phosphate acyltransferase alpha (AGPAT1)
4. Water + PA(22:1(13Z)/15:0) => DG(22:1(13Z)/15:0/0:0) + Phosphate; catalysed by Phosphatidate phosphatase LPIN1 (LPIN1)
5. Clupanodonoyl-CoA + DG(22:1(13Z)/15:0/0:0) => Coenzyme A + TG(22:1(13Z)/15:0/22:5(7Z,10Z,13Z,16Z,19Z)); catalysed by Diacylglycerol O-acyltransferase 1 (DGAT1)

Linked pathways
Glycolysis via Dihydroxyacetone phosphate

Proteins
Glycerol-3-phosphate acyltransferase 1, mitochondrial (GPAM, Q9HCL2); Glycerol-3-phosphate dehydrogenase [NAD(+)], cytoplasmic (GPD1, P21695); 1-acyl-sn-glycerol-3-phosphate acyltransferase alpha (AGPAT1, Q99943); Diacylglycerol O-acyltransferase 1 (DGAT1, O75907); Phosphatidate phosphatase LPIN1 (LPIN1, Q14693)

Metabolites
Clupanodonoyl-CoA; Coenzyme A; DG(22:1(13Z)/15:0/0:0); Dihydroxyacetone phosphate; Erucoyl-CoA; Glycerol 3-phosphate; Hydrogen Ion; LPA(22:1(13Z)/0:0); NAD; NADH; PA(22:1(13Z)/15:0); Pentadecanoyl-CoA; Phosphate; TG(22:1(13Z)/15:0/22:5(7Z,10Z,13Z,16Z,19Z)); Water

Summary
A triglyceride (TG, triacylglycerol, TAG, or triacylglyceride) is an ester derived from glycerol and three fatty acids. Triglycerides are the main constituents of body fat in humans and other animals, as well as vegetable fat. They are also present in the blood to enable the bidirectional transference of adipose fat and blood glucose from the liver, and are a major component of human skin oils. (Wikipedia) De novo biosynthesis of triglycerides is also known as the phosphatidic acid pathway, and it is mainly associated with the liver and adipose tissue. All membrane-localized enzymes are coloured dark green in the image. First, dihydroxyacetone phosphate (or glycerone phosphate) from glycolysis is used by the cytosolic enzyme glycerol-3-phosphate dehydrogenase [NAD(+)] to synthesize sn-glycerol 3-phosphate. Second, the mitochondrial outer membrane enzyme glycerol-3-phosphate acyltransferase esterifies an acyl-group to the sn-1 position of sn-glycerol 3-phosphate to form 1-acyl-sn-glycerol 3-phosphate (lysophosphatidic acid or LPA). The next three steps are localized to the endoplasmic reticulum membrane. The enzyme 1-acyl-sn-glycerol-3-phosphate acyltransferase converts LPA into phosphatidic acid (1,2-diacyl-sn-glycerol 3-phosphate) by esterifying an acyl-group to the sn-2 position of the glycerol backbone. Next, magnesium-dependent phosphatidate phosphatase catalyzes the conversion of phosphatidic acid into diacylglycerol. Last, the enzyme diacylglycerol O-acyltransferase synthesizes triacylglycerol from diacylglycerol and a fatty acyl-CoA.

References
PMID 18238778, PMID 21873652, PMID 16214399, PMID 8944226, PMID 24549054, PMID 7772607, PMID 14702039, PMID 17974005